AGORA2 Escherichia coli KTE104: Starch and sucrose metabolism
Organism: Escherichia coli KTE104
27 reactions and 28 genes.

1. 1,4-beta-D-Glucan glucohydrolase (BGLA), EC 3.2.1.21
   cellobiose + H2O -> 2 D-glucose  (cytosol)
   Genes: WP_000871487.1

2. beta-glucosidase (methyl-alpha-D-glucoside) (MADGBG), EC 3.2.1.21
   H2O + alpha-Methyl-D-glucoside <-> D-glucose + methanol  (cytosol)
   Genes: WP_000871487.1

3. beta-glucosidase (MBDGBG), EC 3.2.1.21
   H2O + beta-Methylglucoside <-> D-glucose + methanol  (cytosol)
   Genes: WP_000871487.1

4. Maltose phosphorylase (MLTP4), EC 2.4.1.8
   Maltose + phosphate <-> beta D-Glucose 1-phosphate + D-glucose  (cytosol)
   Genes: WI5_RS18790 and WI5_RS18790

5. alpha,alpha-Trehalose:orthophosphate beta-D-glucosyltransferase (TREGLUDR2), EC 2.4.1.64
   phosphate + Trehalose <-> beta D-Glucose 1-phosphate + D-glucose  (cytosol)
   Genes: WI5_RS18790 and WI5_RS18790

6. Sucrose:sucrose 1F-beta-D-fructosyltransferase (S1FBFRCTSLT)
   2 Sucrose <-> 1F-beta-D-Fructosylsucrose + D-glucose  (cytosol)
   Genes: WI5_RS20705 or WP_001304764.1

7. beta-glucoside kinase, cellobiose kinase (CELLBK)
   ATP + cellobiose -> 6-Phospho-beta-D-glucosyl-(1,4)-D-glucose + ADP + H+  (cytosol)
   Genes: WP_001116602.1 or WI5_RS19905

8. glycogen synthase (ADPGlc) (GLCS1), EC 2.4.1.21
   ADP alpha-D-glucoside(2-) -> ADP + Glycogen + H+  (cytosol)
   Genes: WI5_RS07050

9. glycogen phosphorylase (GLCP)
   Glycogen + phosphate -> D-Glucose 1-phosphate  (cytosol)
   Genes: (WI5_RS07150 or WP_001535643.1) or (WI5_RS07055 or WP_000993444.1)

10. 3 phospho D glyceroyl phosphate alpha D glucose 1 phosphate 6 phosphotransferase (G16BPSi)
   3-Phospho-D-glyceroyl phosphate + D-Glucose 1-phosphate -> 3-Phospho-D-glycerate + Alpha-D-Glucose 1,6-bisphosphate  (cytosol)
   Genes: WI5_RS03950

11. D Glucose 1 phosphate D glucose 1 phosphate 6 phosphotransferase irreversible (G1PPTi)
   2 D-Glucose 1-phosphate + H+ -> Alpha-D-Glucose 1,6-bisphosphate + D-glucose  (cytosol)
   Genes: WP_001297976.1

12. Maltodextrin phosphorylase (maltopentaose) (MLTP1), EC 2.4.1.1
   maltopentaose + phosphate <-> D-Glucose 1-phosphate + Maltotetraose  (cytosol)
   Genes: WP_001535643.1 or WI5_RS07150

13. Maltodextrin phosphorylase (maltohexaose) (MLTP2), EC 2.4.1.1
   Maltohexaose + phosphate <-> D-Glucose 1-phosphate + maltopentaose  (cytosol)
   Genes: WI5_RS07150 or WP_001535643.1

14. Maltodextrin phosphorylase (maltoheptaose) (MLTP3), EC 2.4.1.1
   maltoheptaose + phosphate <-> D-Glucose 1-phosphate + Maltohexaose  (cytosol)
   Genes: WP_001535643.1 or WI5_RS07150

15. Amylomaltase (maltohexaose) (AMALT4), EC 2.4.1.25
   Maltose + Maltohexaose -> D-glucose + maltoheptaose  (cytosol)
   Genes: WI5_RS07155

16. Amylomaltase (maltopentaose) (AMALT3), EC 2.4.1.25
   Maltose + maltopentaose -> D-glucose + Maltohexaose  (cytosol)
   Genes: WI5_RS07155

17. Amylomaltase (maltotetraose) (AMALT2), EC 2.4.1.25
   Maltose + Maltotetraose -> D-glucose + maltopentaose  (cytosol)
   Genes: WI5_RS07155

18. maltose-6-phosphate hydrolase (MALT6PH), EC 3.2.1.122
   H2O + Maltose 6-phosphate -> D-Glucose 6-phosphate + D-glucose  (cytosol)

19. alpha,alpha-trehalose-phosphate synthase (UDP-forming) (TRE6PS), EC 2.4.1.15
   D-Glucose 6-phosphate + UDPglucose -> H+ + alpha,alpha-Trehalose 6-phosphate + UDP  (cytosol)
   Genes: WI5_RS15515

20. trehalose-6-phosphate hydrolase (TRE6PH), EC 3.2.1.93
   H2O + alpha,alpha-Trehalose 6-phosphate -> D-Glucose 6-phosphate + D-glucose  (cytosol)
   Genes: WI5_RS02165

21. trehalose-phosphatase (TRE6PP), EC 3.1.3.12
   H2O + alpha,alpha-Trehalose 6-phosphate -> phosphate + Trehalose  (cytosol)
   Genes: WI5_RS15510

22. maltose trehalose isomerase (MTI), EC 5.4.99.16
   Trehalose <-> Maltose  (cytosol)
   Genes: WI5_RS09885

23. Amylomaltase (maltotriose) (AMALT1), EC 2.4.1.25
   Maltose + maltotriose -> D-glucose + Maltotetraose  (cytosol)
   Genes: WI5_RS07155

24. Alpha-Glucosidase (MALT), EC 3.2.1.20
   H2O + Maltose -> 2 D-glucose  (cytosol)
   Genes: WP_001468202.1 or WI5_RS00975

25. maltose O-acetyltransferase (MALTATr), EC 2.3.1.79
   Acetyl-CoA + Maltose <-> Acetyl-maltose + CoA  (cytosol)
   Genes: WP_000102539.1 or WI5_RS00700

26. Alpha, Alpha-Trehalase (TREH), EC 3.2.1.28
   H2O + Trehalose -> 2 D-glucose  (cytosol)
   Genes: (WP_000934201.1 or WI5_RS19360) or WI5_RS06510 or (WP_000945903.1 or WI5_RS17770)

27. UDPglucose Pyrophosphohydrolase (UDPGP), EC 3.6.1.45, 3.6.1.8, 3.6.1.9
   H2O + UDPglucose -> D-Glucose 1-phosphate + 2 H+ + UMP  (cytosol)
   Genes: WI5_RS00595